One subsystem of Path2Models BMID000000142654, a genome-scale metabolic model of Wolbachia endosymbiont of Drosophila simulans wNo: 1 reaction and 2 genes.
The model assigns no subsystems; reactions are grouped by the KEGG pathway of their KEGG reaction, so a group may be only a fragment of its pathway. Arrows are two-way because the pipeline did not curate directions.

1. L-glutamate:NAD+ oxidoreductase (deaminating), EC 1.4.1.2, 1.4.1.3, 1.4.1.4
   H2O + NAD(+) + L-glutamate <=> H(+) + NADH(2-) + NH4(+) + 2-oxoglutarate  (intracellular)
   Genes: wNo_00880 or wNo_04980

Subsystem: Taurine and hypotaurine metabolism